One subsystem of iJL197 (jclachance/iJL208), a genome-scale metabolic model of an organism or community that the file does not name: 22 reactions and 26 genes.

1. Alanyl-tRNA synthetase, EC 6.1.1.7
   L-Alanine + ATP + tRNA(Ala) => L-Alanyl-tRNA(Ala) + AMP + Diphosphate  (cytosol)
   Genes: alaS

2. Arginyl-tRNA synthetase, EC 6.1.1.19
   L-Arginine + ATP + tRNA(Arg) => AMP + L-Arginyl-tRNA(Arg) + Diphosphate  (cytosol)
   Genes: argS

3. aspartyl-tRNA(Asn) amidotransferase, EC 6.3.5.6
   L-Aspartyl-tRNA(Asn) + ATP + L-Glutamine + H2O => ADP + L-Asparaginyl-tRNA(Asn) + L-Glutamate + H+ + Phosphate  (cytosol)
   Genes: Mfl161 and gatA Closed in the default model.

4. Glutamyl-tRNA synthetase, EC 6.1.1, 6.1.1.17, 6.1.1.24
   ATP + L-Glutamate + tRNA (Glu) => AMP + L-Glutamyl-tRNA(Glu) + Diphosphate  (cytosol)
   Genes: gltX

5. Asparaginyl-tRNA synthetase, EC 6.1.1.22
   L-Asparagine + ATP + tRNA(Asn) => AMP + L-Asparaginyl-tRNA(Asn) + Diphosphate  (cytosol)
   Genes: Mfl480

6. Aspartyl-tRNA synthetase, EC 6.1.1.12, 6.1.1.23
   L-Aspartate + ATP + tRNA(Asp) => AMP + L-Aspartyl-tRNA(Asp) + Diphosphate  (cytosol)
   Genes: aspS

7. Cysteinyl-tRNA synthetase, EC 6.1.1.15, 6.1.1.16
   ATP + L-Cysteine + tRNA(Cys) => AMP + L-Cysteinyl-tRNA(Cys) + Diphosphate  (cytosol)
   Genes: cysS

8. glutamyl-tRNA(Gln) amidotransferase, EC 6.3.5.7
   ATP + L-Glutamine + L-Glutamyl-tRNA(Gln) + H2O => ADP + L-Glutaminyl-tRNA(Gln) + L-Glutamate + H+ + Phosphate  (cytosol)
   Genes: Mfl161 and gatA and gatB

9. Glycyl-tRNA synthetase, EC 6.1.1.14
   ATP + Glycine + tRNA(Gly) => AMP + Glycyl-tRNA(Gly) + Diphosphate  (cytosol)
   Genes: Mfl268

10. Histidyl-tRNA synthetase, EC 6.1.1.21
   ATP + L-Histidine + tRNA(His) => AMP + L-Histidyl-tRNA(His) + Diphosphate  (cytosol)
   Genes: hisS

11. Isoleucyl-tRNA synthetase, EC 6.1.1.5
   ATP + L-Isoleucine + tRNA(Ile) => AMP + L-Isoleucyl-tRNA(Ile) + Diphosphate  (cytosol)
   Genes: ileS

12. Leucyl-tRNA synthetase, EC 6.1.1.4
   ATP + L-Leucine + tRNA(Leu) => AMP + L-Leucyl-tRNA(Leu) + Diphosphate  (cytosol)
   Genes: leuS

13. Lysyl-tRNA synthetase, EC 6.1.1.6
   ATP + L-Lysine + tRNA(Lys) => AMP + L-Lysine-tRNA (Lys) + Diphosphate  (cytosol)
   Genes: Mfl673 or lysS

14. Methionyl-tRNA synthetase, EC 6.1.1.10
   ATP + L-Methionine + tRNA(Met) => AMP + L-Methionyl-tRNA (Met) + Diphosphate  (cytosol)
   Genes: Mfl036

15. Methionyl-tRNA formyltransferase, EC 2.1.2.9
   10-Formyltetrahydrofolate + L-Methionyl-tRNA (Met) => N-Formylmethionyl-tRNA + H+ + 5,6,7,8-Tetrahydrofolate  (cytosol)
   Genes: fmt

16. Phenylalanyl-tRNA synthetase, EC 6.1.1.20
   ATP + L-Phenylalanine + tRNA(Phe) => AMP + L-Phenylalanyl-tRNA(Phe) + Diphosphate  (cytosol)
   Genes: (pheT and Mfl589) and pheS

17. Prolyl-tRNA synthetase, EC 6.1.1.15
   ATP + L-Proline + tRNA(Pro) => AMP + Diphosphate + L-Prolyl-tRNA(Pro)  (cytosol)
   Genes: proS

18. Seryl-tRNA synthetase, EC 6.1.1.11
   ATP + L-Serine + tRNA(Ser) => AMP + Diphosphate + L-Seryl-tRNA(Ser)  (cytosol)
   Genes: serS

19. Threonyl-tRNA synthetase, EC 6.1.1.3
   ATP + L-Threonine + tRNA(Thr) => AMP + Diphosphate + L-Threonyl-tRNA(Thr)  (cytosol)
   Genes: Mfl177

20. Tryptophanyl-tRNA synthetase, EC 6.1.1.2
   ATP + tRNA(Trp) + L-Tryptophan => AMP + Diphosphate + L-Tryptophanyl-tRNA(Trp)  (cytosol)
   Genes: trpS

21. tyrosyl-tRNA synthetase, EC 6.1.1.1
   ATP + tRNA(Tyr) + L-Tyrosine => AMP + Diphosphate + L-Tyrosyl-tRNA(Tyr)  (cytosol)
   Genes: tyrS

22. Valyl-tRNA synthetase, EC 6.1.1.9
   ATP + tRNA(Val) + L-Valine => AMP + Diphosphate + L-Valyl-tRNA(Val)  (cytosol)
   Genes: valS

Genes: alaS, argS, Mfl161, gatA, Mfl480, aspS, cysS, fmt, gatB, gltX, Mfl268, hisS, ileS, leuS, Mfl673, lysS, Mfl036, pheT, Mfl589, pheS, proS, serS, Mfl177, trpS, tyrS, valS

Subsystem: tRNA Charging